Pathway: Efferocytosis - Mesorhizobium sp. WSM4906
KEGG pathway mewm04148
Organism: Mesorhizobium sp. WSM4906 (Prokaryotes > Bacteria > Alphaproteobacteria > Mesorhizobium)
Genes are placed on KEGG's reference pathway by orthology. The organism may not use every step.
Only part of this genome's gene assignments is listed here.
Class: Cellular Processes > Transport and catabolism

Genes:
petA (QAZ22_12910): ubiquinol-cytochrome c reductase iron-sulfur subunit [K00411; EC 7.1.1.8]
rocF (QAZ22_04275): arginase [K01476; EC 3.5.3.1]
